# Cardiolipin Biosynthesis CL(i-15:0/i-15:0/18:2(9Z,11Z)/25:0) (SMP0435742, PW450956)

Organism: Homo sapiens
Category: Metabolite Pathway / Metabolic

## Summary
Cardiolipin (CL) is an important component of the inner mitochondrial membrane where it constitutes about 20% of the total lipid composition. It is essential for the optimal function of numerous enzymes that are involved in mitochondrial energy metabolism (Wikipedia). Cardiolipin biosynthesis occurs mainly in the mitochondria, but there also exists an alternative synthesis route for CDP-diacylglycerol that takes place in the endoplasmic reticulum. This second route may supplement this pathway. All membrane-localized enzymes are coloured dark green in the image. First, dihydroxyacetone phosphate (or glycerone phosphate) from glycolysis is used by the cytosolic enzyme glycerol-3-phosphate dehydrogenase [NAD(+)] to synthesize sn-glycerol 3-phosphate. Second, the mitochondrial outer membrane enzyme glycerol-3-phosphate acyltransferase esterifies an acyl-group to the sn-1 position of sn-glycerol 3-phosphate to form 1-acyl-sn-glycerol 3-phosphate (lysophosphatidic acid or LPA). Third, the enzyme 1-acyl-sn-glycerol-3-phosphate acyltransferase converts LPA into phosphatidic acid (PA or 1,2-diacyl-sn-glycerol 3-phosphate) by esterifying an acyl-group to the sn-2 position of the glycerol backbone. PA is then transferred to the inner mitochondrial membrane to continue cardiolipin synthesis. Fourth, magnesium-dependent phosphatidate cytidylyltransferase catalyzes the conversion of PA into CDP-diacylglycerol. Fifth, CDP-diacylglycerol--glycerol-3-phosphate 3-phosphatidyltransferase synthesizes phosphatidylglycerophosphate (PGP). Sixth, phosphatidylglycerophosphatase and protein-tyrosine phosphatase dephosphorylates PGP to form phosphatidylglycerol (PG). Last, cardiolipin synthase catalyzes the synthesis of cardiolipin by transferring a phosphatidyl group from a second CDP-diacylglycerol to PG. It requires a divalent metal cation cofactor.

## Proteins
Glycerol-3-phosphate dehydrogenase [NAD(+)], cytoplasmic (GPD1, P21695); 1-Acyl-sn-glycerol-3-phosphate acyltransferase epsilon (AGPAT5, Q9NUQ2); Phosphatidate cytidylyltransferase 2 (CDS2, O95674); CDP-diacylglycerol--glycerol-3-phosphate 3-phosphatidyltransferase, mitochondrial (PGS1, Q32NB8); Phosphatidylglycerophosphatase and protein-tyrosine phosphatase 1 (PTPMT1, Q8WUK0); Cardiolipin synthase (CRLS1, Q9UJA2); Glycerol-3-phosphate acyltransferase

## Genes in the diagram
GPAM

## Metabolites
CDP-DG(i-15:0/i-15:0); Coenzyme A; Cytidine monophosphate; Cytidine triphosphate; Dihydroxyacetone phosphate; Glycerol 3-phosphate; Hydrogen Ion; Isopentadecanoyl-CoA; LysoPA(i-15:0/0:0); NAD; NADH; PA(i-15:0/i-15:0); PG(16:0/16:0); Phosphate; Pyrophosphate; Water

## Reactions among these elements
1. Dihydroxyacetone phosphate + NADH => Glycerol 3-phosphate + NAD; catalysed by Glycerol-3-phosphate dehydrogenase [NAD(+)], cytoplasmic (GPD1)
2. Isopentadecanoyl-CoA + Glycerol 3-phosphate => Coenzyme A + LysoPA(i-15:0/0:0); catalysed by Glycerol-3-phosphate acyltransferase

## References
PMID 16678169, PMID 21173190, PMID 22409430, PMID 18238778, PMID 16460752, PMID 24549054, PMID 7772607, PMID 14702039, PMID 17974005